One subsystem of phaeogem Ectocarpus sp3 FEMALE, a genome-scale metabolic model of Ectocarpus: 4 reactions and 11 genes.

reaction | equation | compartment | EC | gene rule | PMID
dTDP-4-dehydrorhamnose reductase | NADP+ + dTDP-β-L-rhamnose <-> dTDP-4-dehydro-β-L-rhamnose + NADPH + H+ | cytosol | - | Ecto_sp3_F_contig752_15670_1 | -
dTDPglucose 4,6-hydro-lyase | dTDP-α-D-glucose -> dTDP-4-dehydro-6-deoxy-α-D-glucopyranose + H2O | cytosol | - | (Ecto_sp3_F_contig6954_15045_1) or (Ecto_sp3_F_contig752_15670_1) | -
dTDP-4-dehydrorhamnose 3,5-epimerase | dTDP-4-dehydro-6-deoxy-α-D-glucopyranose -> dTDP-4-dehydro-β-L-rhamnose | cytosol | - | Ecto_sp3_F_contig752_15670_1 | -
alpha-D-Glucose 1-phosphate 1,6-phosphomutase | α-D-glucopyranose 1-phosphate <-> D-glucopyranose 6-phosphate | cytosol | - | (Ecto_sp3_F_contig17384_4783_1 and Ecto_sp3_F_contig20458_6094_1) or (Ecto_sp3_F_contig288_8546_1) or (Ecto_sp3_F_contig47286_12038_1) or (Ecto_sp3_F_contig5285_12921_1) or (Ecto_sp3_F_contig20458_6094_1) or (Ecto_sp3_F_contig5260_12884_1) or (Ecto_sp3_F_contig51774_12765_1) or (Ecto_sp3_F_contig1_7_1) or (Ecto_sp3_F_contig17384_4783_1) or (Ecto_sp3_F_contig288_8546_1 and Ecto_sp3_F_contig51656_12749_1 and Ecto_sp3_F_contig47286_12038_1) | -

Genes: Ecto_sp3_F_contig752_15670_1, Ecto_sp3_F_contig6954_15045_1, Ecto_sp3_F_contig17384_4783_1, Ecto_sp3_F_contig20458_6094_1, Ecto_sp3_F_contig288_8546_1, Ecto_sp3_F_contig47286_12038_1, Ecto_sp3_F_contig5285_12921_1, Ecto_sp3_F_contig5260_12884_1, Ecto_sp3_F_contig51774_12765_1, Ecto_sp3_F_contig1_7_1, Ecto_sp3_F_contig51656_12749_1

Subsystem: dTDP-L-rhamnose biosynthesis